One subsystem of AGORA2 Escherichia coli KTE79, a genome-scale metabolic model of Escherichia coli KTE79, version 2.01: 1161 reactions (part 6 of 6).

- SCH 488128 [extracellular space] <-> SCH 488128 [periplasm]. SCH 488128 diffusion extracellular to periplasm, no gene assigned.
- proton [periplasm] + SCH 488128 [periplasm] -> proton [cytosol] + SCH 488128 [cytosol]. Glucuronate transport in via proton symport SCH 488128, periplasmatic, no gene assigned.
- SCH 57871 Glucuronide [extracellular space] <-> SCH 57871 Glucuronide [periplasm]. SCH 57871 Glucuronide diffusion extracellular to periplasm, no gene assigned.
- proton [periplasm] + SCH 57871 Glucuronide [periplasm] -> proton [cytosol] + SCH 57871 Glucuronide [cytosol]. Glucuronate transport in via proton symport SCH 57871 Glucuronide, periplasmatic, no gene assigned.
- SCH 57871 [cytosol] -> SCH 57871 [periplasm]. beta-glucuronidase reaction product export SCH 57871, periplasmatic, no gene assigned.
- SCH 57871 [extracellular space] <-> SCH 57871 [periplasm]. SCH 57871 diffusion extracellular to periplasm, no gene assigned.
- selenite [extracellular space] <-> selenite [periplasm]. selenite diffusion extracellular to periplasm, no gene assigned.
- selenate [extracellular space] <-> selenate [periplasm]. selenate diffusion extracellular to periplasm, no gene assigned.
- D-serine [extracellular space] <-> D-serine [periplasm]. D-serine diffusion extracellular to periplasm, no gene assigned.
- proton [periplasm] + D-serine [periplasm] <-> proton [cytosol] + D-serine [cytosol]. d_Serine transport via proton symport, periplasmatic, no gene assigned.
- L-serine [extracellular space] <-> L-serine [periplasm]. L-serine diffusion extracellular to periplasm, no gene assigned.
- proton [periplasm] + L-serine [periplasm] -> proton [cytosol] + L-serine [cytosol]. Major Facilitator (Mfs) Tcdb:2.A.18.8.1, periplasmatic, no gene assigned.
- L-serine [periplasm] <-> L-serine [cytosol]. Major Facilitator (Mfs) Tcdb:2.A.1.44.1, periplasmatic, no gene assigned.
- Nw 1689 Acyl Glucuronide [extracellular space] <-> Nw 1689 Acyl Glucuronide [periplasm]. Nw 1689 Acyl Glucuronide diffusion extracellular to periplasm, no gene assigned.
- proton [periplasm] + Nw 1689 Acyl Glucuronide [periplasm] -> proton [cytosol] + Nw 1689 Acyl Glucuronide [cytosol]. Glucuronate transport in via proton symport Nw 1689 Acyl Glucuronide, periplasmatic, no gene assigned.
- Nw 1689 (N-Dealkylated Safinamide) [cytosol] -> Nw 1689 (N-Dealkylated Safinamide) [periplasm]. beta-glucuronidase reaction product export Nw 1689 (N-Dealkylated Safinamide), periplasmatic, no gene assigned.
- Nw 1689 (N-Dealkylated Safinamide) [extracellular space] <-> Nw 1689 (N-Dealkylated Safinamide) [periplasm]. Nw 1689 (N-Dealkylated Safinamide) diffusion extracellular to periplasm, no gene assigned.
- Sulfathiazole Glucuronide [extracellular space] <-> Sulfathiazole Glucuronide [periplasm]. Sulfathiazole Glucuronide diffusion extracellular to periplasm, no gene assigned.
- proton [periplasm] + Sulfathiazole Glucuronide [periplasm] -> proton [cytosol] + Sulfathiazole Glucuronide [cytosol]. Glucuronate transport in via proton symport Sulfathiazole Glucuronide, periplasmatic, no gene assigned.
- Sulfathiazole [cytosol] -> Sulfathiazole [periplasm]. beta-glucuronidase reaction product export Sulfathiazole, periplasmatic, no gene assigned.
- Sulfathiazole [extracellular space] <-> Sulfathiazole [periplasm]. Sulfathiazole diffusion extracellular to periplasm, no gene assigned.
- Siroheme [extracellular space] <-> Siroheme [periplasm]. Siroheme diffusion extracellular to periplasm, no gene assigned.
- ATP [cytosol] + Water [cytosol] + Siroheme [periplasm] -> ADP [cytosol] + proton [cytosol] + hydrogenphosphate [cytosol] + Siroheme [cytosol]. Siroheme transport via ABC system, periplasmatic, no gene assigned.
- simvastatin-acyl-glucuronide [extracellular space] <-> simvastatin-acyl-glucuronide [periplasm]. simvastatin-acyl-glucuronide diffusion extracellular to periplasm, no gene assigned.
- proton [periplasm] + simvastatin-acyl-glucuronide [periplasm] -> proton [cytosol] + simvastatin-acyl-glucuronide [cytosol]. Glucuronate transport in via proton symport simvastatin-acyl-glucuronide, periplasmatic, no gene assigned.
- 2-Sulfamoylacetylphenol Glucuronide [extracellular space] <-> 2-Sulfamoylacetylphenol Glucuronide [periplasm]. 2-Sulfamoylacetylphenol Glucuronide diffusion extracellular to periplasm, no gene assigned.
- proton [periplasm] + 2-Sulfamoylacetylphenol Glucuronide [periplasm] -> proton [cytosol] + 2-Sulfamoylacetylphenol Glucuronide [cytosol]. Glucuronate transport in via proton symport 2-Sulfamoylacetylphenol Glucuronide, periplasmatic, no gene assigned.
- 2-Sulfamoylacetylphenol [cytosol] -> 2-Sulfamoylacetylphenol [periplasm]. beta-glucuronidase reaction product export 2-Sulfamoylacetylphenol, periplasmatic, no gene assigned.
- 2-Sulfamoylacetylphenol [extracellular space] <-> 2-Sulfamoylacetylphenol [periplasm]. 2-Sulfamoylacetylphenol diffusion extracellular to periplasm, no gene assigned.
- simvastatin dihydroxy acid form [cytosol] -> simvastatin dihydroxy acid form [periplasm]. beta-glucuronidase reaction product export simvastatin dihydroxy acid form, periplasmatic, no gene assigned.
- simvastatin dihydroxy acid form [extracellular space] <-> simvastatin dihydroxy acid form [periplasm]. simvastatin dihydroxy acid form diffusion extracellular to periplasm, no gene assigned.
- SN38 glucuronide [extracellular space] <-> SN38 glucuronide [periplasm]. SN38 glucuronide diffusion extracellular to periplasm, no gene assigned.
- proton [periplasm] + SN38 glucuronide [periplasm] -> proton [cytosol] + SN38 glucuronide [cytosol]. Glucuronate transport in via proton symport SN38 glucuronide, periplasmatic, no gene assigned.
- SN-38 [cytosol] -> SN-38 [periplasm]. beta-glucuronidase reaction product export SN-38 (active metabolite of irinotecan), periplasmatic, no gene assigned.
- SN-38 [extracellular space] <-> SN-38 [periplasm]. SN-38 diffusion extracellular to periplasm, no gene assigned.
- sulfate [extracellular space] <-> sulfate [periplasm]. sulfate diffusion extracellular to periplasm, no gene assigned.
- proton [periplasm] + sulfate [periplasm] <-> proton [cytosol] + sulfate [cytosol]. sulfate transport in via proton symport, periplasmatic, no gene assigned.
- ATP [cytosol] + Water [cytosol] + sulfate [periplasm] -> ADP [cytosol] + proton [cytosol] + hydrogenphosphate [cytosol] + sulfate [cytosol]. sulfate transport via ABC system, periplasmatic (EC 3.6.3.25), no gene assigned.
- Spermidine [extracellular space] <-> Spermidine [periplasm]. Spermidine diffusion extracellular to periplasm, no gene assigned.
- ATP [cytosol] + Water [cytosol] + Spermidine [periplasm] -> ADP [cytosol] + proton [cytosol] + hydrogenphosphate [cytosol] + Spermidine [cytosol]. spermidine transport via ABC system, periplasmatic (EC 3.6.3.31), no gene assigned.
- Sulfinpyrazone Glucuronide [extracellular space] <-> Sulfinpyrazone Glucuronide [periplasm]. Sulfinpyrazone Glucuronide diffusion extracellular to periplasm, no gene assigned.
- proton [periplasm] + Sulfinpyrazone Glucuronide [periplasm] -> proton [cytosol] + Sulfinpyrazone Glucuronide [cytosol]. Glucuronate transport in via proton symport Sulfinpyrazone Glucuronide, periplasmatic, no gene assigned.
- Sulfinpyrazone Sulfone Glucuronide [extracellular space] <-> Sulfinpyrazone Sulfone Glucuronide [periplasm]. Sulfinpyrazone Sulfone Glucuronide diffusion extracellular to periplasm, no gene assigned.
- proton [periplasm] + Sulfinpyrazone Sulfone Glucuronide [periplasm] -> proton [cytosol] + Sulfinpyrazone Sulfone Glucuronide [cytosol]. Glucuronate transport in via proton symport Sulfinpyrazone Sulfone Glucuronide, periplasmatic, no gene assigned.
- Sulfinpyrazone Sulfone [cytosol] -> Sulfinpyrazone Sulfone [periplasm]. beta-glucuronidase reaction product export Sulfinpyrazone Sulfone, periplasmatic, no gene assigned.
- Sulfinpyrazone Sulfone [extracellular space] <-> Sulfinpyrazone Sulfone [periplasm]. Sulfinpyrazone Sulfone diffusion extracellular to periplasm, no gene assigned.
- Sulfinpyrazone [cytosol] -> Sulfinpyrazone [periplasm]. beta-glucuronidase reaction product export Sulfinpyrazone, periplasmatic, no gene assigned.
- Sulfinpyrazone [extracellular space] <-> Sulfinpyrazone [periplasm]. Sulfinpyrazone diffusion extracellular to periplasm, no gene assigned.
- Sitagliptin M3 (Ether Glucuronide Conjugate Of A Hydroxylated Derivative) [extracellular space] <-> Sitagliptin M3 (Ether Glucuronide Conjugate Of A Hydroxylated Derivative) [periplasm]. Sitagliptin M3 (Ether Glucuronide Conjugate Of A Hydroxylated Derivative) diffusion extracellular to periplasm, no gene assigned.
- proton [periplasm] + Sitagliptin M3 (Ether Glucuronide Conjugate Of A Hydroxylated Derivative) [periplasm] -> proton [cytosol] + Sitagliptin M3 (Ether Glucuronide Conjugate Of A Hydroxylated Derivative) [cytosol]. Glucuronate transport in via proton symport Sitagliptin M3 (Ether Glucuronide Conjugate Of A Hydroxylated Derivative), periplasm... <Preview truncated at 128 characters>, no gene assigned.
- Sitagliptin M4 (N-Carbomyl Glucuronide Conjugate) [extracellular space] <-> Sitagliptin M4 (N-Carbomyl Glucuronide Conjugate) [periplasm]. Sitagliptin M4 (N-Carbomyl Glucuronide Conjugate) diffusion extracellular to periplasm, no gene assigned.
- proton [periplasm] + Sitagliptin M4 (N-Carbomyl Glucuronide Conjugate) [periplasm] -> proton [cytosol] + Sitagliptin M4 (N-Carbomyl Glucuronide Conjugate) [cytosol]. Glucuronate transport in via proton symport Sitagliptin M4 (N-Carbomyl Glucuronide Conjugate), periplasmatic, no gene assigned.
- Sitagliptin [cytosol] -> Sitagliptin [periplasm]. beta-glucuronidase reaction product export Sitagliptin, periplasmatic, no gene assigned.
- Sitagliptin [extracellular space] <-> Sitagliptin [periplasm]. Sitagliptin diffusion extracellular to periplasm, no gene assigned.
- Sucrose [extracellular space] <-> Sucrose [periplasm]. Sucrose diffusion extracellular to periplasm, no gene assigned.
- Phosphoenolpyruvate [cytosol] + Sucrose [periplasm] -> Pyruvate [cytosol] + Sucrose 6-phosphate [cytosol]. sucrose transport via PEP:Pyr PTS, periplasmatic, no gene assigned.
- sulfoacetate [extracellular space] <-> sulfoacetate [periplasm]. sulfoacetate diffusion extracellular to periplasm, no gene assigned.
- ATP [cytosol] + Water [cytosol] + sulfoacetate [periplasm] -> ADP [cytosol] + proton [cytosol] + hydrogenphosphate [cytosol] + sulfoacetate [cytosol]. sulfoacetate transport via ABC system, periplasmatic, no gene assigned.
- S-4-Hydroxywarfarin Glucuronate [extracellular space] <-> S-4-Hydroxywarfarin Glucuronate [periplasm]. S-4-Hydroxywarfarin Glucuronate diffusion extracellular to periplasm, no gene assigned.
- S-4-Hydroxywarfarin Glucuronate [periplasm] + proton [periplasm] -> S-4-Hydroxywarfarin Glucuronate [cytosol] + proton [cytosol]. Glucuronate transport in via proton symport S-4-Hydroxywarfarin Glucuronate, periplasmatic, no gene assigned.
- S-4-Hydroxywarfarin [cytosol] -> S-4-Hydroxywarfarin [periplasm]. beta-glucuronidase reaction product export S-4-Hydroxywarfarin, periplasmatic, no gene assigned.
- S-4-Hydroxywarfarin [extracellular space] <-> S-4-Hydroxywarfarin [periplasm]. S-4-Hydroxywarfarin diffusion extracellular to periplasm, no gene assigned.
- S-6-Hydroxywarfarin Glucuronate [extracellular space] <-> S-6-Hydroxywarfarin Glucuronate [periplasm]. S-6-Hydroxywarfarin Glucuronate diffusion extracellular to periplasm, no gene assigned.
- S-6-Hydroxywarfarin Glucuronate [periplasm] + proton [periplasm] -> S-6-Hydroxywarfarin Glucuronate [cytosol] + proton [cytosol]. Glucuronate transport in via proton symport S-6-Hydroxywarfarin Glucuronate, periplasmatic, no gene assigned.
- S-6-Hydroxywarfarin [cytosol] -> S-6-Hydroxywarfarin [periplasm]. beta-glucuronidase reaction product export S-6-Hydroxywarfarin, periplasmatic, no gene assigned.
- S-6-Hydroxywarfarin [extracellular space] <-> S-6-Hydroxywarfarin [periplasm]. S-6-Hydroxywarfarin diffusion extracellular to periplasm, no gene assigned.
- D-Tagaturonate [extracellular space] <-> D-Tagaturonate [periplasm]. D-Tagaturonate diffusion extracellular to periplasm, no gene assigned.
- ATP [cytosol] + Water [cytosol] + D-Tagaturonate [periplasm] -> ADP [cytosol] + proton [cytosol] + hydrogenphosphate [cytosol] + D-Tagaturonate [cytosol]. D-Tagaturonate transport via ABC system, periplasmatic, no gene assigned.
- N-(2-Methyl-3-Chlorophenyl)-Anthranilic Acid [extracellular space] <-> N-(2-Methyl-3-Chlorophenyl)-Anthranilic Acid [periplasm]. N-(2-Methyl-3-Chlorophenyl)-Anthranilic Acid diffusion extracellular to periplasm, no gene assigned.
- proton [periplasm] + N-(2-Methyl-3-Chlorophenyl)-Anthranilic Acid [periplasm] -> proton [cytosol] + N-(2-Methyl-3-Chlorophenyl)-Anthranilic Acid [cytosol]. Glucuronate transport in via proton symport N-(2-Methyl-3-Chlorophenyl)-Anthranilic Acid, periplasmatic, no gene assigned.
- Taurine [extracellular space] <-> Taurine [periplasm]. Taurine diffusion extracellular to periplasm, no gene assigned.
- ATP [cytosol] + Water [cytosol] + Taurine [periplasm] -> ADP [cytosol] + proton [cytosol] + hydrogenphosphate [cytosol] + Taurine [cytosol]. taurine transport via ABC system, periplasmatic (EC 3.6.3.36), no gene assigned.
- taurocholate [extracellular space] <-> taurocholate [periplasm]. Taurocholate diffusion extracellular to periplasm, no gene assigned.
- taurochenodeoxycholate [extracellular space] <-> taurochenodeoxycholate [periplasm]. taurochenodeoxycholate diffusion extracellular to periplasm, no gene assigned.
- Taurodeoxycholic acid [extracellular space] <-> Taurodeoxycholic acid [periplasm]. Taurodeoxycholic acid diffusion extracellular to periplasm, no gene assigned.
- Troglitazone Glucuronide [extracellular space] <-> Troglitazone Glucuronide [periplasm]. Troglitazone Glucuronide diffusion extracellular to periplasm, no gene assigned.
- proton [periplasm] + Troglitazone Glucuronide [periplasm] -> proton [cytosol] + Troglitazone Glucuronide [cytosol]. Glucuronate transport in via proton symport Troglitazone Glucuronide, periplasmatic, no gene assigned.
- Troglitazone [cytosol] -> Troglitazone [periplasm]. beta-glucuronidase reaction product export Troglitazone, periplasmatic, no gene assigned.
- Troglitazone [extracellular space] <-> Troglitazone [periplasm]. Troglitazone diffusion extracellular to periplasm, no gene assigned.
- 5,6,7,8-Tetrahydrofolate [cytosol] -> 5,6,7,8-Tetrahydrofolate [periplasm]. Tetrahydrofolate secretion, periplasmatic, no gene assigned.
- 5,6,7,8-Tetrahydrofolate [extracellular space] <-> 5,6,7,8-Tetrahydrofolate [periplasm]. 5,6,7,8-Tetrahydrofolate diffusion extracellular to periplasm, no gene assigned.
- Thiamin [extracellular space] <-> Thiamin [periplasm]. Thiamin diffusion extracellular to periplasm, no gene assigned.
- ATP [cytosol] + Water [cytosol] + Thiamin [periplasm] -> ADP [cytosol] + proton [cytosol] + hydrogenphosphate [cytosol] + Thiamin [cytosol]. thiamine transport via ABC system, periplasmatic, no gene assigned.
- Thiamin [cytosol] -> Thiamin [periplasm]. Thiamine export via diffusion, periplasmatic, no gene assigned.
- L-threonine [extracellular space] <-> L-threonine [periplasm]. L-threonine diffusion extracellular to periplasm, no gene assigned.
- proton [periplasm] + L-threonine [periplasm] <-> proton [cytosol] + L-threonine [cytosol]. L-threonine reversible transport via proton symport, periplasmatic, no gene assigned.
- thiomethyl-sulphoxide-conjugate-acetaminophen [cytosol] -> thiomethyl-sulphoxide-conjugate-acetaminophen [periplasm]. beta-glucuronidase reaction product export thiomethyl-sulphoxide-conjugate-acetaminophen, periplasmatic, no gene assigned.
- thiomethyl-sulphoxide-conjugate-acetaminophen [extracellular space] <-> thiomethyl-sulphoxide-conjugate-acetaminophen [periplasm]. thiomethyl-sulphoxide-conjugate-acetaminophen diffusion extracellular to periplasm, no gene assigned.
- Thymidine [extracellular space] <-> Thymidine [periplasm]. Thymidine diffusion extracellular to periplasm, no gene assigned.
- proton [periplasm] + Thymidine [periplasm] <-> proton [cytosol] + Thymidine [cytosol]. Thymidine Transport in via Proton Symport Reversible, periplasmatic, no gene assigned.
- Sodium [periplasm] + Thymidine [periplasm] -> Sodium [cytosol] + Thymidine [cytosol]. Thymidine Transport in via Sodium Symport, periplasmatic, no gene assigned.
- Tolfenamic Acid 1A [cytosol] -> Tolfenamic Acid 1A [periplasm]. beta-glucuronidase reaction product export Tolfenamic Acid 1A, periplasmatic, no gene assigned.
- Tolfenamic Acid 1A [extracellular space] <-> Tolfenamic Acid 1A [periplasm]. Tolfenamic Acid 1A diffusion extracellular to periplasm, no gene assigned.
- Tolfenamic Acid 1B [cytosol] -> Tolfenamic Acid 1B [periplasm]. beta-glucuronidase reaction product export Tolfenamic Acid 1B, periplasmatic, no gene assigned.
- Tolfenamic Acid 1B [extracellular space] <-> Tolfenamic Acid 1B [periplasm]. Tolfenamic Acid 1B diffusion extracellular to periplasm, no gene assigned.
- Tolfenamic Acid 1X [cytosol] -> Tolfenamic Acid 1X [periplasm]. beta-glucuronidase reaction product export Tolfenamic Acid 1X, periplasmatic, no gene assigned.
- Tolfenamic Acid 1X [extracellular space] <-> Tolfenamic Acid 1X [periplasm]. Tolfenamic Acid 1X diffusion extracellular to periplasm, no gene assigned.
- Tolfenamic Acid 2A [cytosol] -> Tolfenamic Acid 2A [periplasm]. beta-glucuronidase reaction product export Tolfenamic Acid 2A, periplasmatic, no gene assigned.
- Tolfenamic Acid 2A [extracellular space] <-> Tolfenamic Acid 2A [periplasm]. Tolfenamic Acid 2A diffusion extracellular to periplasm, no gene assigned.
- Tolfenamic Acid 2 [cytosol] -> Tolfenamic Acid 2 [periplasm]. beta-glucuronidase reaction product export Tolfenamic Acid 2, periplasmatic, no gene assigned.
- Tolfenamic Acid 2 [extracellular space] <-> Tolfenamic Acid 2 [periplasm]. Tolfenamic Acid 2 diffusion extracellular to periplasm, no gene assigned.
- Tolfenamic Acid 3 [cytosol] -> Tolfenamic Acid 3 [periplasm]. beta-glucuronidase reaction product export Tolfenamic Acid 3, periplasmatic, no gene assigned.
- Tolfenamic Acid 3 [extracellular space] <-> Tolfenamic Acid 3 [periplasm]. Tolfenamic Acid 3 diffusion extracellular to periplasm, no gene assigned.
- Tolfenamic Acid 4 [cytosol] -> Tolfenamic Acid 4 [periplasm]. beta-glucuronidase reaction product export Tolfenamic Acid 4, periplasmatic, no gene assigned.
- Tolfenamic Acid 4 [extracellular space] <-> Tolfenamic Acid 4 [periplasm]. Tolfenamic Acid 4 diffusion extracellular to periplasm, no gene assigned.
- N-(2-Hydroxymethyl-3-Chlorophenyl)-Anthranilic Acid [extracellular space] <-> N-(2-Hydroxymethyl-3-Chlorophenyl)-Anthranilic Acid [periplasm]. N-(2-Hydroxymethyl-3-Chlorophenyl)-Anthranilic Acid  diffusion extracellular to periplasm, no gene assigned.
- proton [periplasm] + N-(2-Hydroxymethyl-3-Chlorophenyl)-Anthranilic Acid [periplasm] -> proton [cytosol] + N-(2-Hydroxymethyl-3-Chlorophenyl)-Anthranilic Acid [cytosol]. Glucuronate transport in via proton symport N-(2-Hydroxymethyl-3-Chlorophenyl)-Anthranilic Acid, periplasmatic, no gene assigned.
- N-(2-Hydroxymethyl-3-Chloro-4-Hydroxyphenyl)-Anthranilic Acid [extracellular space] <-> N-(2-Hydroxymethyl-3-Chloro-4-Hydroxyphenyl)-Anthranilic Acid [periplasm]. N-(2-Hydroxymethyl-3-Chloro-4-Hydroxyphenyl)-Anthranilic Acid  diffusion extracellular to periplasm, no gene assigned.
- proton [periplasm] + N-(2-Hydroxymethyl-3-Chloro-4-Hydroxyphenyl)-Anthranilic Acid [periplasm] -> proton [cytosol] + N-(2-Hydroxymethyl-3-Chloro-4-Hydroxyphenyl)-Anthranilic Acid [cytosol]. Glucuronate transport in via proton symport N-(2-Hydroxymethyl-3-Chloro-4-Hydroxyphenyl)-Anthranilic Acid, periplasmatic, no gene assigned.
- N-(2-Formyl-3-Chlorophenyl) Anthranilic Acid [extracellular space] <-> N-(2-Formyl-3-Chlorophenyl) Anthranilic Acid [periplasm]. N-(2-Formyl-3-Chlorophenyl) Anthranilic Acid  diffusion extracellular to periplasm, no gene assigned.
- proton [periplasm] + N-(2-Formyl-3-Chlorophenyl) Anthranilic Acid [periplasm] -> proton [cytosol] + N-(2-Formyl-3-Chlorophenyl) Anthranilic Acid [cytosol]. Glucuronate transport in via proton symport N-(2-Formyl-3-Chlorophenyl) Anthranilic Acid, periplasmatic, no gene assigned.
- Tolfenamic Acid M4A [extracellular space] <-> Tolfenamic Acid M4A [periplasm]. Tolfenamic Acid M4A diffusion extracellular to periplasm, no gene assigned.
- proton [periplasm] + Tolfenamic Acid M4A [periplasm] -> proton [cytosol] + Tolfenamic Acid M4A [cytosol]. Glucuronate transport in via proton symport Tolfenamic Acid M4A, periplasmatic, no gene assigned.
- N-(2-Methyl-3- Chloro-4-Hydroxyphenyl)-Anthranilic Acid [extracellular space] <-> N-(2-Methyl-3- Chloro-4-Hydroxyphenyl)-Anthranilic Acid [periplasm]. N-(2-Methyl-3- Chloro-4-Hydroxyphenyl)-Anthranilic Acid  diffusion extracellular to periplasm, no gene assigned.
- proton [periplasm] + N-(2-Methyl-3- Chloro-4-Hydroxyphenyl)-Anthranilic Acid [periplasm] -> proton [cytosol] + N-(2-Methyl-3- Chloro-4-Hydroxyphenyl)-Anthranilic Acid [cytosol]. Glucuronate transport in via proton symport N-(2-Methyl-3- Chloro-4-Hydroxyphenyl)-Anthranilic Acid, periplasmatic, no gene assigned.
- Tolfenamic Acid M5A [extracellular space] <-> Tolfenamic Acid M5A [periplasm]. Tolfenamic Acid M5A diffusion extracellular to periplasm, no gene assigned.
- proton [periplasm] + Tolfenamic Acid M5A [periplasm] -> proton [cytosol] + Tolfenamic Acid M5A [cytosol]. Glucuronate transport in via proton symport Tolfenamic Acid M5A, periplasmatic, no gene assigned.
- Tolfenamic Acid M5B [extracellular space] <-> Tolfenamic Acid M5B [periplasm]. Tolfenamic Acid M5B diffusion extracellular to periplasm, no gene assigned.
- proton [periplasm] + Tolfenamic Acid M5B [periplasm] -> proton [cytosol] + Tolfenamic Acid M5B [cytosol]. Glucuronate transport in via proton symport Tolfenamic Acid M5B, periplasmatic, no gene assigned.
- N-(2-Methyl-3-Chloro-5-Hydroxyphenyl)-Anthranilic Acid [extracellular space] <-> N-(2-Methyl-3-Chloro-5-Hydroxyphenyl)-Anthranilic Acid [periplasm]. N-(2-Methyl-3-Chloro-5-Hydroxyphenyl)-Anthranilic Acid  diffusion extracellular to periplasm, no gene assigned.
- proton [periplasm] + N-(2-Methyl-3-Chloro-5-Hydroxyphenyl)-Anthranilic Acid [periplasm] -> proton [cytosol] + N-(2-Methyl-3-Chloro-5-Hydroxyphenyl)-Anthranilic Acid [cytosol]. Glucuronate transport in via proton symport N-(2-Methyl-3-Chloro-5-Hydroxyphenyl)-Anthranilic Acid, periplasmatic, no gene assigned.
- N-(2-Methyl-3-Chloro-5-Hydroxyphenyl)-Anthranilic Acid [cytosol] -> N-(2-Methyl-3-Chloro-5-Hydroxyphenyl)-Anthranilic Acid [periplasm]. beta-glucuronidase reaction product export N-(2-Methyl-3-Chloro-5-Hydroxyphenyl)-Anthranilic Acid, periplasmatic, no gene assigned.
- N-(2-Carboxy-3-Chlorophenyl)-Anthranilic Acid [extracellular space] <-> N-(2-Carboxy-3-Chlorophenyl)-Anthranilic Acid [periplasm]. N-(2-Carboxy-3-Chlorophenyl)-Anthranilic Acid  diffusion extracellular to periplasm, no gene assigned.
- proton [periplasm] + N-(2-Carboxy-3-Chlorophenyl)-Anthranilic Acid [periplasm] -> proton [cytosol] + N-(2-Carboxy-3-Chlorophenyl)-Anthranilic Acid [cytosol]. Glucuronate transport in via proton symport N-(2-Carboxy-3-Chlorophenyl)-Anthranilic Acid, periplasmatic, no gene assigned.
- N-(2-Methyl-3-Chloro-4-Metoxyphenyl)-Anthranilic Acid [extracellular space] <-> N-(2-Methyl-3-Chloro-4-Metoxyphenyl)-Anthranilic Acid [periplasm]. N-(2-Methyl-3-Chloro-4-Metoxyphenyl)-Anthranilic Acid  diffusion extracellular to periplasm, no gene assigned.
- proton [periplasm] + N-(2-Methyl-3-Chloro-4-Metoxyphenyl)-Anthranilic Acid [periplasm] -> proton [cytosol] + N-(2-Methyl-3-Chloro-4-Metoxyphenyl)-Anthranilic Acid [cytosol]. Glucuronate transport in via proton symport N-(2-Methyl-3-Chloro-4-Metoxyphenyl)-Anthranilic Acid, periplasmatic, no gene assigned.
- Tolfenamic Acid [cytosol] -> Tolfenamic Acid [periplasm]. beta-glucuronidase reaction product export Tolfenamic Acid, periplasmatic, no gene assigned.
- Tolfenamic Acid [extracellular space] <-> Tolfenamic Acid [periplasm]. Tolfenamic Acid diffusion extracellular to periplasm, no gene assigned.
- Telmisartan Glucuronide [extracellular space] <-> Telmisartan Glucuronide [periplasm]. Telmisartan Glucuronide diffusion extracellular to periplasm, no gene assigned.
- proton [periplasm] + Telmisartan Glucuronide [periplasm] -> proton [cytosol] + Telmisartan Glucuronide [cytosol]. Glucuronate transport in via proton symport Telmisartan Glucuronide, periplasmatic, no gene assigned.
- Telmisartan [cytosol] -> Telmisartan [periplasm]. beta-glucuronidase reaction product export Telmisartan, periplasmatic, no gene assigned.
- Telmisartan [extracellular space] <-> Telmisartan [periplasm]. Telmisartan diffusion extracellular to periplasm, no gene assigned.
- thiomethyl-conjugate-acetaminophen [cytosol] -> thiomethyl-conjugate-acetaminophen [periplasm]. beta-glucuronidase reaction product export thiomethyl-conjugate-acetaminophen, periplasmatic, no gene assigned.
- thiomethyl-conjugate-acetaminophen [extracellular space] <-> thiomethyl-conjugate-acetaminophen [periplasm]. thiomethyl-conjugate-acetaminophen diffusion extracellular to periplasm, no gene assigned.
- Trimethylamine N-oxide [extracellular space] <-> Trimethylamine N-oxide [periplasm]. Trimethylamine N-oxide diffusion extracellular to periplasm, no gene assigned.
- trimethylamine [extracellular space] <-> trimethylamine [periplasm]. trimethylamine diffusion extracellular to periplasm, no gene assigned.
- Tolcapone N-Acetyl Amino Glucuronide [extracellular space] <-> Tolcapone N-Acetyl Amino Glucuronide [periplasm]. Tolcapone N-Acetyl Amino Glucuronide diffusion extracellular to periplasm, no gene assigned.
- proton [periplasm] + Tolcapone N-Acetyl Amino Glucuronide [periplasm] -> proton [cytosol] + Tolcapone N-Acetyl Amino Glucuronide [cytosol]. Glucuronate transport in via proton symport Tolcapone N-Acetyl Amino Glucuronide, periplasmatic, no gene assigned.
- Tolcapone N-Acetyl Amino Metabolite [cytosol] -> Tolcapone N-Acetyl Amino Metabolite [periplasm]. beta-glucuronidase reaction product export Tolcapone N-Acetyl Amino Metabolite, periplasmatic, no gene assigned.
- Tolcapone N-Acetyl Amino Metabolite [extracellular space] <-> Tolcapone N-Acetyl Amino Metabolite [periplasm]. Tolcapone N-Acetyl Amino Metabolite diffusion extracellular to periplasm, no gene assigned.
- Tolcapone Amine Glucuronide [extracellular space] <-> Tolcapone Amine Glucuronide [periplasm]. Tolcapone Amine Glucuronide diffusion extracellular to periplasm, no gene assigned.
- proton [periplasm] + Tolcapone Amine Glucuronide [periplasm] -> proton [cytosol] + Tolcapone Amine Glucuronide [cytosol]. Glucuronate transport in via proton symport Tolcapone Amine Glucuronide, periplasmatic, no gene assigned.
- Tolcapone Amine Derivative [cytosol] -> Tolcapone Amine Derivative [periplasm]. beta-glucuronidase reaction product export Tolcapone Amine Derivative, periplasmatic, no gene assigned.
- Tolcapone Amine Derivative [extracellular space] <-> Tolcapone Amine Derivative [periplasm]. Tolcapone Amine Derivative diffusion extracellular to periplasm, no gene assigned.
- Tolcapone 3-Beta-D-Glucuronide [extracellular space] <-> Tolcapone 3-Beta-D-Glucuronide [periplasm]. Tolcapone 3-Beta-D-Glucuronide diffusion extracellular to periplasm, no gene assigned.
- proton [periplasm] + Tolcapone 3-Beta-D-Glucuronide [periplasm] -> proton [cytosol] + Tolcapone 3-Beta-D-Glucuronide [cytosol]. Glucuronate transport in via proton symport Tolcapone 3-Beta-D-Glucuronide, periplasmatic, no gene assigned.
- Tolcapone [cytosol] -> Tolcapone [periplasm]. beta-glucuronidase reaction product export Tolcapone?Ñ?è, periplasmatic, no gene assigned.
- Tolcapone [extracellular space] <-> Tolcapone [periplasm]. Tolcapone?Ñ?è diffusion extracellular to periplasm, no gene assigned.
- Tempol Hydroxylamine [cytosol] -> Tempol Hydroxylamine [periplasm]. beta-glucuronidase reaction product export Tempol Hydroxylamine, periplasmatic, no gene assigned.
- Tempol Hydroxylamine [extracellular space] <-> Tempol Hydroxylamine [periplasm]. Tempol Hydroxylamine diffusion extracellular to periplasm, no gene assigned.
- Tempol 1-O-Glucuronide And 4-O-Glucoside [extracellular space] <-> Tempol 1-O-Glucuronide And 4-O-Glucoside [periplasm]. Tempol 1-O-Glucuronide And 4-O-Glucoside diffusion extracellular to periplasm, no gene assigned.
- proton [periplasm] + Tempol 1-O-Glucuronide And 4-O-Glucoside [periplasm] -> proton [cytosol] + Tempol 1-O-Glucuronide And 4-O-Glucoside [cytosol]. Glucuronate transport in via proton symport Tempol 1-O-Glucuronide And 4-O-Glucoside, periplasmatic, no gene assigned.
- Tempol 4-O-Glucuronide [extracellular space] <-> Tempol 4-O-Glucuronide [periplasm]. Tempol 4-O-Glucuronide diffusion extracellular to periplasm, no gene assigned.
- proton [periplasm] + Tempol 4-O-Glucuronide [periplasm] -> proton [cytosol] + Tempol 4-O-Glucuronide [cytosol]. Glucuronate transport in via proton symport Tempol 4-O-Glucuronide, periplasmatic, no gene assigned.
- Tempol 4-O-Glucoside [cytosol] -> Tempol 4-O-Glucoside [periplasm]. beta-glucuronidase reaction product export Tempol 4-O-Glucoside, periplasmatic, no gene assigned.
- Tempol 4-O-Glucoside [extracellular space] <-> Tempol 4-O-Glucoside [periplasm]. Tempol 4-O-Glucoside diffusion extracellular to periplasm, no gene assigned.
- Trehalose [extracellular space] <-> Trehalose [periplasm]. Trehalose diffusion extracellular to periplasm, no gene assigned.
- Phosphoenolpyruvate [cytosol] + Trehalose [periplasm] -> Pyruvate [cytosol] + alpha,alpha-Trehalose 6-phosphate [cytosol]. trehalose transport via PEP:Pyr PTS, periplasmatic (EC 2.7.1.69), no gene assigned.
- L-tryptophan [extracellular space] <-> L-tryptophan [periplasm]. L-tryptophan diffusion extracellular to periplasm, no gene assigned.
- proton [periplasm] + L-tryptophan [periplasm] <-> proton [cytosol] + L-tryptophan [cytosol]. L-tryptophan reversible transport via proton symport, periplasmatic, no gene assigned.
- thiomethyl-sulphoxide-acetaminophen-glucuronide [extracellular space] <-> thiomethyl-sulphoxide-acetaminophen-glucuronide [periplasm]. thiomethyl-sulphoxide-acetaminophen-glucuronide diffusion extracellular to periplasm, no gene assigned.
- proton [periplasm] + thiomethyl-sulphoxide-acetaminophen-glucuronide [periplasm] -> proton [cytosol] + thiomethyl-sulphoxide-acetaminophen-glucuronide [cytosol]. Glucuronate transport in via proton symport thiomethyl-sulphoxide-acetaminophen-glucuronide, periplasmatic, no gene assigned.
- thiosulfate(2-) [extracellular space] <-> thiosulfate(2-) [periplasm]. thiosulfate(2-) diffusion extracellular to periplasm, no gene assigned.
- ATP [cytosol] + Water [cytosol] + thiosulfate(2-) [periplasm] -> ADP [cytosol] + proton [cytosol] + hydrogenphosphate [cytosol] + thiosulfate(2-) [cytosol]. thiosulfate transport via ABC system, periplasmatic (EC 3.6.3.25), no gene assigned.
- tetradecanoate (n-C14:0) [extracellular space] <-> tetradecanoate (n-C14:0) [periplasm]. tetradecanoate (n-C14:0) diffusion extracellular to periplasm, no gene assigned.
- proton [periplasm] + tetradecanoate (n-C14:0) [periplasm] -> proton [cytosol] + tetradecanoate (n-C14:0) [cytosol]. Tetradecanoate transport via proton symport, periplasmatic, no gene assigned.
- L-tyrosine [extracellular space] <-> L-tyrosine [periplasm]. L-tyrosine diffusion extracellular to periplasm, no gene assigned.
- proton [periplasm] + L-tyrosine [periplasm] <-> proton [cytosol] + L-tyrosine [cytosol]. L-tyrosine reversible transport via proton symport, periplasmatic, no gene assigned.
- uracil [extracellular space] <-> uracil [periplasm]. uracil diffusion extracellular to periplasm, no gene assigned.
- proton [periplasm] + uracil [periplasm] -> proton [cytosol] + uracil [cytosol]. uracil transport in via proton symport, periplasmatic, no gene assigned.
- Uridine [extracellular space] <-> Uridine [periplasm]. Uridine diffusion extracellular to periplasm, no gene assigned.
- proton [periplasm] + Uridine [periplasm] <-> proton [cytosol] + Uridine [cytosol]. Uridine Transport in via Proton Symport Reversible, periplasmatic, no gene assigned.
- Sodium [periplasm] + Uridine [periplasm] -> Sodium [cytosol] + Uridine [cytosol]. Uridine Transport in via Sodium Symport, periplasmatic, no gene assigned.
- L-valine [extracellular space] <-> L-valine [periplasm]. L-valine diffusion extracellular to periplasm, no gene assigned.
- ATP [cytosol] + Water [cytosol] + L-valine [periplasm] -> ADP [cytosol] + proton [cytosol] + hydrogenphosphate [cytosol] + L-valine [cytosol]. L-valine transport via ABC system, periplasmatic, no gene assigned.
- proton [periplasm] + L-valine [periplasm] <-> proton [cytosol] + L-valine [cytosol]. L-valine reversible transport via proton symport, periplasmatic, no gene assigned.
- Xanthine [extracellular space] <-> Xanthine [periplasm]. Xanthine diffusion extracellular to periplasm, no gene assigned.
- proton [periplasm] + Xanthine [periplasm] -> proton [cytosol] + Xanthine [cytosol]. xanthine transport in via proton symport, periplasmatic, no gene assigned.
- xanthosine [extracellular space] <-> xanthosine [periplasm]. xanthosine diffusion extracellular to periplasm, no gene assigned.
- proton [periplasm] + xanthosine [periplasm] <-> proton [cytosol] + xanthosine [cytosol]. Xanthosine transport via proton symport (periplasm), periplasmatic, no gene assigned.
- aldehydo-D-xylose [extracellular space] <-> aldehydo-D-xylose [periplasm]. aldehydo-D-xylose diffusion extracellular to periplasm, no gene assigned.
- ATP [cytosol] + Water [cytosol] + aldehydo-D-xylose [periplasm] -> ADP [cytosol] + proton [cytosol] + hydrogenphosphate [cytosol] + aldehydo-D-xylose [cytosol]. D-xylose transport via ABC system, periplasmatic, no gene assigned.
- aldehydo-D-xylose [periplasm] <-> aldehydo-D-xylose [cytosol]. D-Xylose Reversible Transport, periplasmatic, no gene assigned.
- Zinc [extracellular space] <-> Zinc [periplasm]. Zinc diffusion extracellular to periplasm, no gene assigned.
- ATP [cytosol] + Water [cytosol] + Zinc [periplasm] -> ADP [cytosol] + proton [cytosol] + hydrogenphosphate [cytosol] + Zinc [cytosol]. zinc transport via ABC system, periplasmatic (EC 3.6.3.5), no gene assigned.

Subsystem: Transport, periplasmatic